One subsystem of AGORA2 Salmonella enterica subsp enterica serovar Enteritidis str CDC 2010K 1559, a genome-scale metabolic model of Salmonella enterica subsp enterica serovar Enteritidis str CDC 2010K 1559, version 2.01: 127 reactions and 8 genes.

1. 10-methyl-trans-undec-2-enoyl-ACPNAD+ oxidoreductase (A-specific), EC 1.3.1.9
   10-methyl-trans-undec-2-enoyl-ACP + H+ + NADH => 10-methyl-undecanoyl-ACP + NAD+  (cytosol)
   Genes: SEEE1559_RS34805

2. 10-methyl-undecanoyl-ACPmalonyl-[acyl-carrier-protein] C-acyltransferase (decarboxylating), EC 2.3.1.41
   10-methyl-undecanoyl-ACP + H+ + Malonyl-[acyl-carrier protein] => 12-methyl-3-oxo-tridecanoyl-ACP + acyl carrier protein + CO2  (cytosol)
   Genes: SEEE1559_RS34185 and SEEE1559_RS34205

3. 12-methyl-3-oxo-tridecanoyl-ACPNADP+ oxidoreductase, EC 1.1.1.100
   12-methyl-3-oxo-tridecanoyl-ACP + H+ + NADPH <=> 12-methyl-3-hydroxy-tridecanoyl-ACP + NADP+  (cytosol)
   Genes: SEEE1559_RS34195

4. Fatty-acyl-ACP synthase (n-C14:0ACP), reversed
   acyl carrier protein + CO2 + H2O + Myristoyl-ACP (n-C14:0ACP) + 2 NADP+ => Dodecanoyl-ACP (n-C12:0ACP) + 3 H+ + Malonyl-[acyl-carrier protein] + 2 NADPH  (cytosol)

5. 3-oxoacyl-[acyl-carrier-protein] synthase (n-C14:0), EC 2.3.1.41
   Dodecanoyl-ACP (n-C12:0ACP) + H+ + Malonyl-[acyl-carrier protein] => 3-Oxotetradecanoyl-[acyl-carrier protein] + acyl carrier protein + CO2  (cytosol)
   Genes: (SEEE1559_RS34205 and SEEE1559_RS34185) or SEEE1559_RS25470

6. 3-oxoacyl-[acyl-carrier-protein] reductase (n-C14:0), EC 1.1.1.100
   3-Oxotetradecanoyl-[acyl-carrier protein] + H+ + NADPH <=> (R)-3-Hydroxytetradecanoyl-[acyl-carrier protein] + NADP+  (cytosol)
   Genes: SEEE1559_RS34195

7. 3-hydroxyacyl-[acyl-carrier-protein] dehydratase (n-C14:0), EC 4.2.1.59
   (R)-3-Hydroxytetradecanoyl-[acyl-carrier protein] => H2O + trans-Tetradec-2-enoyl-[acyl-carrier protein]  (cytosol)

8. enoyl-[acyl-carrier-protein] reductase (NADH) (n-C14:0), EC 1.3.1.9
   H+ + NADH + trans-Tetradec-2-enoyl-[acyl-carrier protein] => Myristoyl-ACP (n-C14:0ACP) + NAD+  (cytosol)
   Genes: SEEE1559_RS34805

9. 3-oxoacyl-[acyl-carrier-protein] synthase (n-C16:0), EC 2.3.1.41
   H+ + Malonyl-[acyl-carrier protein] + Myristoyl-ACP (n-C14:0ACP) => 3-Oxohexadecanoyl-[acyl-carrier protein] + acyl carrier protein + CO2  (cytosol)
   Genes: (SEEE1559_RS34185 and SEEE1559_RS34205) or SEEE1559_RS25470

10. 3-oxoacyl-[acyl-carrier-protein] reductase (n-C16:0), EC 1.1.1.100
   3-Oxohexadecanoyl-[acyl-carrier protein] + H+ + NADPH <=> R-3-hydroxypalmitoyl-[acyl-carrier protein] + NADP+  (cytosol)
   Genes: SEEE1559_RS34195

11. 3-hydroxyacyl-[acyl-carrier-protein] dehydratase (n-C16:0), EC 4.2.1.59
   R-3-hydroxypalmitoyl-[acyl-carrier protein] => H2O + trans-Hexadec-2-enoyl-[acyl-carrier protein]  (cytosol)

12. enoyl-[acyl-carrier-protein] reductase (NADH) (n-C16:0), EC 1.3.1.9
   H+ + NADH + trans-Hexadec-2-enoyl-[acyl-carrier protein] => NAD+ + Palmitoyl-ACP (n-C16:0ACP)  (cytosol)
   Genes: SEEE1559_RS34805

13. 3-oxoacyl-[acyl-carrier-protein] synthase (n-C18:0), EC 2.3.1.41
   H+ + Malonyl-[acyl-carrier protein] + Palmitoyl-ACP (n-C16:0ACP) => 3-Oxooctadecanoyl-[acyl-carrier protein] + acyl carrier protein + CO2  (cytosol)
   Genes: SEEE1559_RS34205 and SEEE1559_RS34185

14. 3-oxoacyl-[acyl-carrier-protein] reductase (n-C18:0), EC 1.1.1.100
   3-Oxooctadecanoyl-[acyl-carrier protein] + H+ + NADPH <=> (R)-3-Hydroxyoctadecanoyl-[acyl-carrier protein] + NADP+  (cytosol)
   Genes: SEEE1559_RS34195

15. 3-hydroxyacyl-[acyl-carrier-protein] dehydratase (n-C18:0), EC 4.2.1.59
   (R)-3-Hydroxyoctadecanoyl-[acyl-carrier protein] => H2O + trans-octadec-2-enoyl-[acyl-carrier protein]  (cytosol)

16. enoyl-[acyl-carrier-protein] reductase (NADH) (n-C18:0), EC 1.3.1.9
   H+ + NADH + trans-octadec-2-enoyl-[acyl-carrier protein] => NAD+ + Octadecanoyl-ACP (n-C18:0ACP)  (cytosol)
   Genes: SEEE1559_RS34805

17. 3-oxoacyl-[acyl-carrier-protein] synthase (n-C10:0), EC 2.3.1.41
   H+ + Malonyl-[acyl-carrier protein] + Octanoyl-ACP (n-C8:0ACP) => 3-Oxodecanoyl-[acyl-carrier protein] + acyl carrier protein + CO2  (cytosol)
   Genes: (SEEE1559_RS34185 and SEEE1559_RS34205) or SEEE1559_RS25470

18. 3-oxoacyl-[acyl-carrier-protein] reductase (n-C10:0), EC 1.1.1.100
   3-Oxodecanoyl-[acyl-carrier protein] + H+ + NADPH <=> (R)-3-Hydroxydecanoyl-[acyl-carrier protein] + NADP+  (cytosol)
   Genes: SEEE1559_RS34195

19. 3-hydroxyacyl-[acyl-carrier-protein] dehydratase (n-C10:0), EC 4.2.1.59
   (R)-3-Hydroxydecanoyl-[acyl-carrier protein] => H2O + trans-Dec-2-enoyl-[acyl-carrier protein]  (cytosol)

20. enoyl-[acyl-carrier-protein] reductase (NADH) (n-C10:0), EC 1.3.1.9
   H+ + NADH + trans-Dec-2-enoyl-[acyl-carrier protein] => Decanoyl-ACP (n-C10:0ACP) + NAD+  (cytosol)
   Genes: SEEE1559_RS34805

21. 3-oxoacyl-[acyl-carrier-protein] synthase (n-C12:0), EC 2.3.1.41
   Decanoyl-ACP (n-C10:0ACP) + H+ + Malonyl-[acyl-carrier protein] => 3-Oxododecanoyl-[acyl-carrier protein] + acyl carrier protein + CO2  (cytosol)
   Genes: (SEEE1559_RS34205 and SEEE1559_RS34185) or SEEE1559_RS25470

22. 3-oxoacyl-[acyl-carrier-protein] reductase (n-C12:0), EC 1.1.1.100
   3-Oxododecanoyl-[acyl-carrier protein] + H+ + NADPH <=> (R)-3-Hydroxydodecanoyl-[acyl-carrier protein] + NADP+  (cytosol)
   Genes: SEEE1559_RS34195

23. 3-hydroxyacyl-[acyl-carrier-protein] dehydratase (n-C12:0), EC 4.2.1.59
   (R)-3-Hydroxydodecanoyl-[acyl-carrier protein] => H2O + trans-Dodec-2-enoyl-[acyl-carrier protein]  (cytosol)

24. enoyl-[acyl-carrier-protein] reductase (NADH) (n-C12:0), EC 1.3.1.9
   H+ + NADH + trans-Dodec-2-enoyl-[acyl-carrier protein] => Dodecanoyl-ACP (n-C12:0ACP) + NAD+  (cytosol)
   Genes: SEEE1559_RS34805

25. 10-methyl-dodecanoyl-ACPmalonyl-[acyl-carrier-protein] C-acyltransferase (decarboxylating), EC 2.3.1.41
   10-methyl-dodecanoyl-ACP + H+ + Malonyl-[acyl-carrier protein] => 12-methyl-3-oxo-tetra-decanoyl-ACP + acyl carrier protein + CO2  (cytosol)
   Genes: SEEE1559_RS34185 and SEEE1559_RS34205

26. 12-methyl-3-oxo-tetra-decanoyl-ACPNADP+ oxidoreductase, EC 1.1.1.100
   12-methyl-3-oxo-tetra-decanoyl-ACP + H+ + NADPH <=> 12-methyl-3-hydroxy-tetra-decanoyl-ACP + NADP+  (cytosol)
   Genes: SEEE1559_RS34195

27. 12-methyl-3-hydroxy-tetra-decanoyl-ACP hydro-lyase, EC 4.2.1.59
   12-methyl-3-hydroxy-tetra-decanoyl-ACP => 12-methyl-trans-tetra-dec-2-enoyl-ACP + H2O  (cytosol)

28. 12-methyl-trans-tetra-dec-2-enoyl-ACPNAD+ oxidoreductase (A-specific), EC 1.3.1.9
   12-methyl-trans-tetra-dec-2-enoyl-ACP + H+ + NADH => 12-methyl-tetra-decanoyl-ACP + NAD+  (cytosol)
   Genes: SEEE1559_RS34805

29. 12-methyl-tetra-decanoyl-ACPmalonyl-[acyl-carrier-protein] C-acyltransferase (decarboxylating), EC 2.3.1.41
   12-methyl-tetra-decanoyl-ACP + H+ + Malonyl-[acyl-carrier protein] => 14-methyl-3-oxo-hexa-decanoyl-ACP + acyl carrier protein + CO2  (cytosol)
   Genes: SEEE1559_RS34205 and SEEE1559_RS34185

30. 14-methyl-3-oxo-hexa-decanoyl-ACPNADP+ oxidoreductase, EC 1.1.1.100
   14-methyl-3-oxo-hexa-decanoyl-ACP + H+ + NADPH <=> 14-methyl-3-hydroxy-hexa-decanoyl-ACP + NADP+  (cytosol)
   Genes: SEEE1559_RS34195

31. 14-methyl-3-hydroxy-hexa-decanoyl-ACP hydro-lyase, EC 4.2.1.59
   14-methyl-3-hydroxy-hexa-decanoyl-ACP => 14-methyl-trans-hexa-dec-2-enoyl-ACP + H2O  (cytosol)

32. 14-methyl-trans-hexa-dec-2-enoyl-ACPNAD+ oxidoreductase (A-specific), EC 1.3.1.9
   14-methyl-trans-hexa-dec-2-enoyl-ACP + H+ + NADH => 14-methyl-hexa-decanoyl-ACP + NAD+  (cytosol)
   Genes: SEEE1559_RS34805

33. 11-methyl-dodecanoyl-ACPmalonyl-[acyl-carrier-protein] C-acyltransferase (decarboxylating), EC 2.3.1.41
   11-methyl-dodecanoyl-ACP + H+ + Malonyl-[acyl-carrier protein] => 13-methyl-3-oxo-tetra-decanoyl-ACP + acyl carrier protein + CO2  (cytosol)
   Genes: SEEE1559_RS34185 and SEEE1559_RS34205

34. 13-methyl-3-oxo-tetra-decanoyl-ACPNADP+ oxidoreductase, EC 1.1.1.100
   13-methyl-3-oxo-tetra-decanoyl-ACP + H+ + NADPH <=> 13-methyl-3-hydroxy-tetra-decanoyl-ACP + NADP+  (cytosol)
   Genes: SEEE1559_RS34195

35. 13-methyl-3-hydroxy-tetra-decanoyl-ACP hydro-lyase, EC 4.2.1.59
   13-methyl-3-hydroxy-tetra-decanoyl-ACP => 13-methyl-trans-tetra-dec-2-enoyl-ACP + H2O  (cytosol)

36. 13-methyl-trans-tetra-dec-2-enoyl-ACPNAD+ oxidoreductase (A-specific), EC 1.3.1.9
   13-methyl-trans-tetra-dec-2-enoyl-ACP + H+ + NADH => 13-methyl-tetra-decanoyl-ACP + NAD+  (cytosol)
   Genes: SEEE1559_RS34805

37. 13-methyl-tetra-decanoyl-ACPmalonyl-[acyl-carrier-protein] C-acyltransferase (decarboxylating), EC 2.3.1.41
   13-methyl-tetra-decanoyl-ACP + H+ + Malonyl-[acyl-carrier protein] => 15-methyl-3-oxo-hexa-decanoyl-ACP + acyl carrier protein + CO2  (cytosol)
   Genes: SEEE1559_RS34185 and SEEE1559_RS34205

38. 15-methyl-3-oxo-hexa-decanoyl-ACPNADP+ oxidoreductase, EC 1.1.1.100
   15-methyl-3-oxo-hexa-decanoyl-ACP + H+ + NADPH <=> 15-methyl-3-hydroxy-hexa-decanoyl-ACP + NADP+  (cytosol)
   Genes: SEEE1559_RS34195

39. 15-methyl-3-hydroxy-hexa-decanoyl-ACP hydro-lyase, EC 4.2.1.59
   15-methyl-3-hydroxy-hexa-decanoyl-ACP => 15-methyl-trans-hexa-dec-2-enoyl-ACP + H2O  (cytosol)

40. 15-methyl-trans-hexa-dec-2-enoyl-ACPNAD+ oxidoreductase (A-specific), EC 1.3.1.9
   15-methyl-trans-hexa-dec-2-enoyl-ACP + H+ + NADH => 15-methyl-hexa-decanoyl-ACP + NAD+  (cytosol)
   Genes: SEEE1559_RS34805

41. 12-methyl-tridecanoyl-ACPmalonyl-[acyl-carrier-protein] C-acyltransferase (decarboxylating), EC 2.3.1.41
   12-methyl-tridecanoyl-ACP + H+ + Malonyl-[acyl-carrier protein] => 14-methyl-3-oxo-pentadecanoyl-ACP + acyl carrier protein + CO2  (cytosol)
   Genes: SEEE1559_RS34185 and SEEE1559_RS34205

42. 14-methyl-3-oxo-pentadecanoyl-ACPNADP+ oxidoreductase, EC 1.1.1.100
   14-methyl-3-oxo-pentadecanoyl-ACP + H+ + NADPH <=> 14-methyl-3-hydroxy-pentadecanoyl-ACP + NADP+  (cytosol)
   Genes: SEEE1559_RS34195

43. 2-methylpropionyl-ACPmalonyl-[acyl-carrier-protein] C-acyltransferase (decarboxylating), EC 2.3.1.41
   2-methylpropionyl-ACP,isobutyryl-ACP + H+ + Malonyl-[acyl-carrier protein] => 4-methyl-3-oxo-pentanoyl-ACP + acyl carrier protein + CO2  (cytosol)
   Genes: SEEE1559_RS34185 and SEEE1559_RS34205

44. 4-methyl-3-oxo-pentanoyl-ACPNADP+ oxidoreductase, EC 1.1.1.100
   4-methyl-3-oxo-pentanoyl-ACP + H+ + NADPH <=> 4-methyl-3-hydroxy-pentanoyl-ACP + NADP+  (cytosol)
   Genes: SEEE1559_RS34195

45. 3-methylbutanoyl-ACPmalonyl-[acyl-carrier-protein] C-acyltransferase (decarboxylating), EC 2.3.1.41
   3-methylbutanoyl-ACP,isovaleryl-ACP + H+ + Malonyl-[acyl-carrier protein] => 5-methyl-3-oxo-hexanoyl-ACP + acyl carrier protein + CO2  (cytosol)
   Genes: SEEE1559_RS34185 and SEEE1559_RS34205

46. 5-methyl-3-oxo-hexanoyl-ACPNADP+ oxidoreductase, EC 1.1.1.100
   5-methyl-3-oxo-hexanoyl-ACP + H+ + NADPH <=> 5-methyl-3-hydroxy-hexanoyl-ACP + NADP+  (cytosol)
   Genes: SEEE1559_RS34195

47. 5-methyl-3-hydroxy-hexanoyl-ACP hydro-lyase, EC 4.2.1.59
   5-methyl-3-hydroxy-hexanoyl-ACP => 5-methyl-trans-hex-2-enoyl-ACP + H2O  (cytosol)

48. 5-methyl-trans-hex-2-enoyl-ACPNAD+ oxidoreductase (A-specific), EC 1.3.1.9
   5-methyl-trans-hex-2-enoyl-ACP + H+ + NADH => 5-methyl-hexanoyl-ACP + NAD+  (cytosol)
   Genes: SEEE1559_RS34805

49. 5-methyl-hexanoyl-ACPmalonyl-[acyl-carrier-protein] C-acyltransferase (decarboxylating), EC 2.3.1.41
   5-methyl-hexanoyl-ACP + H+ + Malonyl-[acyl-carrier protein] => 7-methyl-3-oxo-octanoyl-ACP + acyl carrier protein + CO2  (cytosol)
   Genes: SEEE1559_RS34185 and SEEE1559_RS34205

50. 7-methyl-3-oxo-octanoyl-ACPNADP+ oxidoreductase, EC 1.1.1.100
   7-methyl-3-oxo-octanoyl-ACP + H+ + NADPH <=> 7-methyl-3-hydroxy-octanoyl-ACP + NADP+  (cytosol)
   Genes: SEEE1559_RS34195

51. 7-methyl-3-hydroxy-octanoyl-ACP hydro-lyase, EC 4.2.1.59
   7-methyl-3-hydroxy-octanoyl-ACP => 7-methyl-trans-oct-2-enoyl-ACP + H2O  (cytosol)

52. 7-methyl-trans-oct-2-enoyl-ACPNAD+ oxidoreductase (A-specific), EC 1.3.1.9
   7-methyl-trans-oct-2-enoyl-ACP + H+ + NADH => 7-methyl-octanoyl-ACP + NAD+  (cytosol)
   Genes: SEEE1559_RS34805

53. 7-methyl-octanoyl-ACPmalonyl-[acyl-carrier-protein] C-acyltransferase (decarboxylating), EC 2.3.1.41
   7-methyl-octanoyl-ACP + H+ + Malonyl-[acyl-carrier protein] => 9-methyl-3-oxo-decanoyl-ACP + acyl carrier protein + CO2  (cytosol)
   Genes: SEEE1559_RS34205 and SEEE1559_RS34185

54. 9-methyl-3-oxo-decanoyl-ACPNADP+ oxidoreductase, EC 1.1.1.100
   9-methyl-3-oxo-decanoyl-ACP + H+ + NADPH <=> 9-methyl-3-hydroxy-decanoyl-ACP + NADP+  (cytosol)
   Genes: SEEE1559_RS34195

55. 9-methyl-3-hydroxy-decanoyl-ACP hydro-lyase, EC 4.2.1.59
   9-methyl-3-hydroxy-decanoyl-ACP => 9-methyl-trans-dec-2-enoyl-ACP + H2O  (cytosol)

56. 9-methyl-trans-dec-2-enoyl-ACPNAD+ oxidoreductase (A-specific), EC 1.3.1.9
   9-methyl-trans-dec-2-enoyl-ACP + H+ + NADH => 9-methyl-decanoyl-ACP + NAD+  (cytosol)
   Genes: SEEE1559_RS34805

57. 9-methyl-decanoyl-ACPmalonyl-[acyl-carrier-protein] C-acyltransferase (decarboxylating), EC 2.3.1.41
   9-methyl-decanoyl-ACP + H+ + Malonyl-[acyl-carrier protein] => 11-methyl-3-oxo-dodecanoyl-ACP + acyl carrier protein + CO2  (cytosol)
   Genes: SEEE1559_RS34185 and SEEE1559_RS34205

58. 11-methyl-3-oxo-dodecanoyl-ACPNADP+ oxidoreductase, EC 1.1.1.100
   11-methyl-3-oxo-dodecanoyl-ACP + H+ + NADPH <=> 11-methyl-3-hydroxy-dodecanoyl-ACP + NADP+  (cytosol)
   Genes: SEEE1559_RS34195

59. 11-methyl-3-hydroxy-dodecanoyl-ACP hydro-lyase, EC 4.2.1.59
   11-methyl-3-hydroxy-dodecanoyl-ACP => 11-methyl-trans-dodec-2-enoyl-ACP + H2O  (cytosol)

60. 11-methyl-trans-dodec-2-enoyl-ACPNAD+ oxidoreductase (A-specific), EC 1.3.1.9
   11-methyl-trans-dodec-2-enoyl-ACP + H+ + NADH => 11-methyl-dodecanoyl-ACP + NAD+  (cytosol)
   Genes: SEEE1559_RS34805

61. 4-methyl-3-oxo-hexanoyl-ACPmalonyl-[acyl-carrier-protein] C-acyltransferase (decarboxylating), EC 2.3.1.41
   2-methylbutanoyl-ACP,2-methylbutyryl-ACP + H+ + Malonyl-[acyl-carrier protein] => 4-methyl-3-oxo-hexanoyl-ACP + acyl carrier protein + CO2  (cytosol)
   Genes: SEEE1559_RS34205 and SEEE1559_RS34185

62. 4-methyl-3-oxo-hexanoyl-ACPNADP+ oxidoreductase, EC 1.1.1.100
   4-methyl-3-oxo-hexanoyl-ACP + H+ + NADPH <=> 4-methyl-3-hydroxy-hexanoyl-ACP + NADP+  (cytosol)
   Genes: SEEE1559_RS34195

63. 4-methyl-3-hydroxy-hexanoyl-ACP hydro-lyase, EC 4.2.1.59
   4-methyl-3-hydroxy-hexanoyl-ACP => 4-methyl-trans-hex-2-enoyl-ACP + H2O  (cytosol)

64. 4-methyl-trans-hex-2-enoyl-ACPNAD+ oxidoreductase (A-specific), EC 1.3.1.9
   4-methyl-trans-hex-2-enoyl-ACP + H+ + NADH => 4-methyl-hexanoyl-ACP + NAD+  (cytosol)
   Genes: SEEE1559_RS34805

65. 4-methyl-hexanoyl-ACPmalonyl-[acyl-carrier-protein] C-acyltransferase (decarboxylating), EC 2.3.1.41
   4-methyl-hexanoyl-ACP + H+ + Malonyl-[acyl-carrier protein] => 6-methyl-3-oxo-octanoyl-ACP + acyl carrier protein + CO2  (cytosol)
   Genes: SEEE1559_RS34205 and SEEE1559_RS34185

66. 6-methyl-3-oxo-octanoyl-ACPNADP+ oxidoreductase, EC 1.1.1.100
   6-methyl-3-oxo-octanoyl-ACP + H+ + NADPH <=> 6-methyl-3-hydroxy-octanoyl-ACP + NADP+  (cytosol)
   Genes: SEEE1559_RS34195

67. 6-methyl-3-hydroxy-octanoyl-ACP hydro-lyase, EC 4.2.1.59
   6-methyl-3-hydroxy-octanoyl-ACP => 6-methyl-trans-oct-2-enoyl-ACP + H2O  (cytosol)

68. 6-methyl-trans-oct-2-enoyl-ACPNAD+ oxidoreductase (A-specific), EC 1.3.1.9
   6-methyl-trans-oct-2-enoyl-ACP + H+ + NADH => 6-methyl-octanoyl-ACP + NAD+  (cytosol)
   Genes: SEEE1559_RS34805

69. 6-methyl-octanoyl-ACPmalonyl-[acyl-carrier-protein] C-acyltransferase (decarboxylating), EC 2.3.1.41
   6-methyl-octanoyl-ACP + H+ + Malonyl-[acyl-carrier protein] => 8-methyl-3-oxo-decanoyl-ACP + acyl carrier protein + CO2  (cytosol)
   Genes: SEEE1559_RS34205 and SEEE1559_RS34185

70. 8-methyl-3-oxo-decanoyl-ACPNADP+ oxidoreductase, EC 1.1.1.100
   8-methyl-3-oxo-decanoyl-ACP + H+ + NADPH <=> 8-methyl-3-hydroxy-decanoyl-ACP + NADP+  (cytosol)
   Genes: SEEE1559_RS34195

71. 8-methyl-3-hydroxy-decanoyl-ACP hydro-lyase, EC 4.2.1.59
   8-methyl-3-hydroxy-decanoyl-ACP => 8-methyl-trans-dec-2-enoyl-ACP + H2O  (cytosol)

72. 8-methyl-trans-dec-2-enoyl-ACPNAD+ oxidoreductase (A-specific), EC 1.3.1.9
   8-methyl-trans-dec-2-enoyl-ACP + H+ + NADH => 8-methyl-decanoyl-ACP + NAD+  (cytosol)
   Genes: SEEE1559_RS34805

73. 8-methyl-decanoyl-ACPmalonyl-[acyl-carrier-protein] C-acyltransferase (decarboxylating), EC 2.3.1.41
   8-methyl-decanoyl-ACP + H+ + Malonyl-[acyl-carrier protein] => 10-methyl-3-oxo-dodecanoyl-ACP + acyl carrier protein + CO2  (cytosol)
   Genes: SEEE1559_RS34185 and SEEE1559_RS34205

74. 10-methyl-3-oxo-dodecanoyl-ACPNADP+ oxidoreductase, EC 1.1.1.100
   10-methyl-3-oxo-dodecanoyl-ACP + H+ + NADPH <=> 10-methyl-3-hydroxy-dodecanoyl-ACP + NADP+  (cytosol)
   Genes: SEEE1559_RS34195

75. 10-methyl-3-hydroxy-dodecanoyl-ACP hydro-lyase, EC 4.2.1.59
   10-methyl-3-hydroxy-dodecanoyl-ACP => 10-methyl-trans-dodec-2-enoyl-ACP + H2O  (cytosol)

76. 10-methyl-trans-dodec-2-enoyl-ACPNAD+ oxidoreductase (A-specific), EC 1.3.1.9
   10-methyl-trans-dodec-2-enoyl-ACP + H+ + NADH => 10-methyl-dodecanoyl-ACP + NAD+  (cytosol)
   Genes: SEEE1559_RS34805

77. 4-methyl-pentanoyl-ACPmalonyl-[acyl-carrier-protein] C-acyltransferase (decarboxylating), EC 2.3.1.41
   4-methyl-pentanoyl-ACP + H+ + Malonyl-[acyl-carrier protein] => 6-methyl-3-oxo-heptanoyl-ACP + acyl carrier protein + CO2  (cytosol)
   Genes: SEEE1559_RS34185 and SEEE1559_RS34205

78. 6-methyl-3-oxo-heptanoyl-ACPNADP+ oxidoreductase, EC 1.1.1.100
   6-methyl-3-oxo-heptanoyl-ACP + H+ + NADPH <=> 6-methyl-3-hydroxy-heptanoyl-ACP + NADP+  (cytosol)
   Genes: SEEE1559_RS34195

79. 3-oxoacyl-[acyl-carrier-protein] synthase (n-C6:0), EC 2.3.1.41
   Butyryl-ACP (n-C4:0ACP) + H+ + Malonyl-[acyl-carrier protein] => 3-Oxohexanoyl-[acyl-carrier protein] + acyl carrier protein + CO2  (cytosol)
   Genes: (SEEE1559_RS34185 and SEEE1559_RS34205) or SEEE1559_RS25470

80. 3-oxoacyl-[acyl-carrier-protein] reductase (n-C6:0), EC 1.1.1.100
   3-Oxohexanoyl-[acyl-carrier protein] + H+ + NADPH <=> (R)-3-Hydroxyhexanoyl-[acyl-carrier protein] + NADP+  (cytosol)
   Genes: SEEE1559_RS34195

81. 3-hydroxyacyl-[acyl-carrier-protein] dehydratase (n-C6:0), EC 4.2.1.59
   (R)-3-Hydroxyhexanoyl-[acyl-carrier protein] => H2O + trans-Hex-2-enoyl-[acyl-carrier protein]  (cytosol)

82. enoyl-[acyl-carrier-protein] reductase (NADH) (n-C6:0), EC 1.3.1.9
   H+ + NADH + trans-Hex-2-enoyl-[acyl-carrier protein] => Hexanoyl-ACP (n-C6:0ACP) + NAD+  (cytosol)
   Genes: SEEE1559_RS34805

83. 3-oxoacyl-[acyl-carrier-protein] synthase (n-C8:0), EC 2.3.1.41
   H+ + Hexanoyl-ACP (n-C6:0ACP) + Malonyl-[acyl-carrier protein] => 3-Oxooctanoyl-[acyl-carrier protein] + acyl carrier protein + CO2  (cytosol)
   Genes: (SEEE1559_RS34205 and SEEE1559_RS34185) or SEEE1559_RS25470

84. 3-oxoacyl-[acyl-carrier-protein] reductase (n-C8:0), EC 1.1.1.100
   3-Oxooctanoyl-[acyl-carrier protein] + H+ + NADPH <=> (R)-3-Hydroxyoctanoyl-[acyl-carrier protein] + NADP+  (cytosol)
   Genes: SEEE1559_RS34195

85. 3-hydroxyacyl-[acyl-carrier-protein] dehydratase (n-C8:0), EC 4.2.1.59
   (R)-3-Hydroxyoctanoyl-[acyl-carrier protein] => H2O + trans-Oct-2-enoyl-[acyl-carrier protein]  (cytosol)

86. enoyl-[acyl-carrier-protein] reductase (NADH) (n-C8:0), EC 1.3.1.9
   H+ + NADH + trans-Oct-2-enoyl-[acyl-carrier protein] => NAD+ + Octanoyl-ACP (n-C8:0ACP)  (cytosol)
   Genes: SEEE1559_RS34805

87. 6-methyl-heptanoyl-ACPmalonyl-[acyl-carrier-protein] C-acyltransferase (decarboxylating), EC 2.3.1.41
   6-methyl-heptanoyl-ACP + H+ + Malonyl-[acyl-carrier protein] => 8-methyl-3-oxo-nonanoyl-ACP + acyl carrier protein + CO2  (cytosol)
   Genes: SEEE1559_RS34205 and SEEE1559_RS34185

88. 8-methyl-3-oxo-nonanoyl-ACPNADP+ oxidoreductase, EC 1.1.1.100
   8-methyl-3-oxo-nonanoyl-ACP + H+ + NADPH <=> 8-methyl-3-hydroxy-nonanoyl-ACP + NADP+  (cytosol)
   Genes: SEEE1559_RS34195

89. 8-methyl-nonanoyl-ACPmalonyl-[acyl-carrier-protein] C-acyltransferase (decarboxylating), EC 2.3.1.41
   8-methyl-nonanoyl-ACP + H+ + Malonyl-[acyl-carrier protein] => 10-methyl-3-oxo-undecanoyl-ACP + acyl carrier protein + CO2  (cytosol)
   Genes: SEEE1559_RS34205 and SEEE1559_RS34185

90. 10-methyl-3-oxo-undecanoyl-ACPNADP+ oxidoreductase, EC 1.1.1.100
   10-methyl-3-oxo-undecanoyl-ACP + H+ + NADPH <=> 10-methyl-3-hydroxy-undecanoyl-ACP + NADP+  (cytosol)
   Genes: SEEE1559_RS34195

91. beta-ketoacyl-ACP synthase, EC 2.3.1.41
   Acetyl-ACP + H+ + Malonyl-[acyl-carrier protein] => acyl carrier protein + Acetoacetyl-ACP + CO2  (cytosol)
   Genes: (SEEE1559_RS34185 and SEEE1559_RS34205) or SEEE1559_RS25470

92. 3-oxoacyl-[acyl-carrier-protein] reductase (n-C4:0), EC 1.1.1.100
   Acetoacetyl-ACP + H+ + NADPH <=> (3R)-3-Hydroxyacyl-[acyl-carrier protein] + NADP+  (cytosol)
   Genes: SEEE1559_RS34195

93. 3-hydroxyacyl-[acyl-carrier-protein] dehydratase (n-C4:0), EC 4.2.1.59
   (3R)-3-Hydroxyacyl-[acyl-carrier protein] => But-2-enoyl-[acyl-carrier protein] + H2O  (cytosol)

94. enoyl-[acyl-carrier-protein] reductase (NADH) (n-C4:0), EC 1.3.1.9
   But-2-enoyl-[acyl-carrier protein] + H+ + NADH => Butyryl-ACP (n-C4:0ACP) + NAD+  (cytosol)
   Genes: SEEE1559_RS34805

95. 12-methyl-trans-tridec-2-enoyl-ACPNAD+ oxidoreductase (A-specific), EC 1.3.1.9
   12-methyl-trans-tridec-2-enoyl-ACP + H+ + NADH => 12-methyl-tridecanoyl-ACP + NAD+  (cytosol)
   Genes: SEEE1559_RS34805

96. 14-methyl-trans-pentadec-2-enoyl-ACPNAD+ oxidoreductase (A-specific), EC 1.3.1.9
   14-methyl-trans-pentadec-2-enoyl-ACP + H+ + NADH => 14-methyl-pentadecanoyl-ACP + NAD+  (cytosol)
   Genes: SEEE1559_RS34805

97. 4-methyl-trans-pent-2-enoyl-ACPNAD+ oxidoreductase (A-specific), EC 1.3.1.9
   4-methyl-trans-pent-2-enoyl-ACP + H+ + NADH => 4-methyl-pentanoyl-ACP + NAD+  (cytosol)
   Genes: SEEE1559_RS34805

98. 6-methyl-trans-hept-2-enoyl-ACPNAD+ oxidoreductase (A-specific), EC 1.3.1.9
   6-methyl-trans-hept-2-enoyl-ACP + H+ + NADH => 6-methyl-heptanoyl-ACP + NAD+  (cytosol)
   Genes: SEEE1559_RS34805

99. 8-methyl-trans-non-2-enoyl-ACPNAD+ oxidoreductase (A-specific), EC 1.3.1.9
   8-methyl-trans-non-2-enoyl-ACP + H+ + NADH => 8-methyl-nonanoyl-ACP + NAD+  (cytosol)
   Genes: SEEE1559_RS34805

100. 3-hydroxyacyl-CoA dehydratase (3-hydroxyisobutyryl-CoA), EC 4.2.1.17
   2-Methylprop-2-enoyl-CoA + H2O => (S)-3-Hydroxyisobutyryl-CoA  (cytosol)
   Genes: SEEE1559_RS32930 or SEEE1559_RS25420

101. 2-Methylprop-2-enoyl-CoA (2-Methylbut-2-enoyl-CoA), EC 4.2.1.17
   2-methylcrotonoyl-CoA(4-) + H2O <=> (2S,3S)-3-hydroxy-2-methylbutanoyl-CoA(4-)  (cytosol)
   Genes: SEEE1559_RS32930 or SEEE1559_RS25420

102. 3-hydroxyacyl-CoA dehydrogenase (2-Methylacetoacetyl-CoA), EC 1.1.1.35
   (2S,3S)-3-hydroxy-2-methylbutanoyl-CoA(4-) + NAD+ <=> 2-methylacetoacetyl-CoA(4-) + H+ + NADH  (cytosol)
   Genes: unknown gene and (SEEE1559_RS25420 or SEEE1559_RS32930)

103. Fatty-Acid- Coenzyme A Ligase (Tetradecanoate), EC 6.2.1.3
   ATP + CoA + tetradecanoate (n-C14:0) => AMP + Diphosphate + Tetradecanoyl-CoA (n-C14:0CoA)  (cytosol)
   Genes: SEEE1559_RS40700

104. C160 Fatty Acid Activation, EC 6.2.1.3
   ATP + CoA + Hexadecanoate (n-C16:0) => AMP + Palmitoyl-CoA (n-C16:0CoA) + Diphosphate  (cytosol)
   Genes: SEEE1559_RS40700

105. Fatty-Acid- Coenzyme A Ligase (Hexadecenoate)
   ATP + CoA + Hexadecenoate (n-C16:1) <=> AMP + Hexadecenoyl-CoA (n-C16:1CoA) + Diphosphate  (cytosol)
   Genes: SEEE1559_RS40700

106. C180 Fatty Acid Activation, EC 6.2.1.3
   ATP + CoA + octadecanoate (n-C18:0) => AMP + Diphosphate + Stearoyl-CoA (n-C18:0CoA)  (cytosol)
   Genes: SEEE1559_RS40700

107. C181 Fatty Acid Activation, EC 6.2.1.3
   ATP + CoA + octadecenoate (n-C18:1) => AMP + Octadecenoyl-CoA (n-C18:1CoA) + Diphosphate  (cytosol)
   Genes: SEEE1559_RS40700

108. fatty-acid--CoA ligase (ANTEISO15), EC 6.2.1.3
   ATP + CoA + Fatty acid (Anteiso-C15:0) <=> fa4coa,Anteiso-C15:0 CoA Anteisopentadecanoyl-CoA + AMP + Diphosphate  (cytosol)
   Genes: SEEE1559_RS40700

109. fatty-acid--CoA ligase (ANTEISO17), EC 6.2.1.3
   ATP + CoA + Fatty acid (Anteiso-C17:0) <=> fa12coa,Anteiso-C17:0 CoA Anteisoheptadecanoyl-CoA + AMP + Diphosphate  (cytosol)
   Genes: SEEE1559_RS40700

110. fatty-acid--CoA ligase (ISO14), EC 6.2.1.3
   ATP + CoA + Fatty acid (Iso-C14:0) <=> AMP + fa1coa,Iso-C14:0 CoA Isotetradecanoyl-CoA + Diphosphate  (cytosol)
   Genes: SEEE1559_RS40700

111. fatty-acid--CoA ligase (ISO15), EC 6.2.1.3
   ATP + CoA + Fatty acid (Iso-C15:0) <=> AMP + fa3coa,Iso-C15:0 CoA Isopentadecanoyl-CoA + Diphosphate  (cytosol)
   Genes: SEEE1559_RS40700

112. fatty-acid--CoA ligase (ISO16), EC 6.2.1.3
   ATP + CoA + Fatty acid (iso-C16:0) <=> AMP + fa6coa,Iso-C16:0 CoA Isohexadecanoyl-CoA + Diphosphate  (cytosol)
   Genes: SEEE1559_RS40700

113. fatty-acid--CoA ligase (ISO17), EC 6.2.1.3
   ATP + CoA + Fatty acid (Iso-C17:0) <=> AMP + fa11coa, Iso-C17:0 CoA Isoheptadecanoyl-CoA + Diphosphate  (cytosol)
   Genes: SEEE1559_RS40700

114. 3-hydroxyacyl-CoA dehydrogenase (acetoacetyl-CoA), EC 1.1.1.35
   Acetoacetyl-CoA + H+ + NADH <=> (S)-3-hydroxybutanoyl-CoA(4-) + NAD+  (cytosol)
   Genes: unknown gene and (SEEE1559_RS25420 or SEEE1559_RS32930)

115. 3-hydroxyacyl-CoA dehydratase (3-hydroxybutanoyl-CoA), EC 4.2.1.17
   (S)-3-hydroxybutanoyl-CoA(4-) <=> crotonoyl-CoA(4-) + H2O  (cytosol)
   Genes: SEEE1559_RS25420 or SEEE1559_RS32930

116. 3-hydroxyacyl-CoA dehydrogenase (3-oxohexanoyl-CoA), EC 1.1.1.35
   3-Oxohexanoyl-CoA + H+ + NADH <=> (S)-3-Hydroxyhexanoyl-CoA + NAD+  (cytosol)
   Genes: (SEEE1559_RS32930 or SEEE1559_RS25420) and unknown gene

117. 3-hydroxyacyl-CoA dehydrogenase (3-oxooctanoyl-CoA), EC 1.1.1.35
   3-Oxooctanoyl-CoA + H+ + NADH <=> (S)-3-Hydroxyoctanoyl-CoA + NAD+  (cytosol)
   Genes: unknown gene and (SEEE1559_RS25420 or SEEE1559_RS32930)

118. 3-hydroxyacyl-CoA dehydratase (3-hydroxyoctanoyl-CoA), EC 4.2.1.17
   (S)-3-Hydroxyoctanoyl-CoA <=> H2O + trans-Oct-2-enoyl-CoA  (cytosol)
   Genes: SEEE1559_RS25420 or SEEE1559_RS32930

119. 3-hydroxyacyl-CoA dehydrogenase (3-oxodecanoyl-CoA), EC 1.1.1.35
   3-Oxodecanoyl-CoA + H+ + NADH <=> (S)-3-Hydroxydecanoyl-CoA + NAD+  (cytosol)
   Genes: (SEEE1559_RS32930 or SEEE1559_RS25420) and unknown gene

120. 3-hydroxyacyl-CoA dehydratase (3-hydroxydecanoyl-CoA), EC 4.2.1.17
   (S)-3-Hydroxydecanoyl-CoA <=> trans-Dec-2-enoyl-CoA + H2O  (cytosol)
   Genes: SEEE1559_RS25420 or SEEE1559_RS32930

121. 3-hydroxyacyl-CoA dehydrogenase (3-oxododecanoyl-CoA), EC 1.1.1.35
   3-Oxododecanoyl-CoA + H+ + NADH <=> (S)-3-Hydroxydodecanoyl-CoA + NAD+  (cytosol)
   Genes: unknown gene and (SEEE1559_RS32930 or SEEE1559_RS25420)

122. 3-hydroxyacyl-CoA dehydratase (3-hydroxydodecanoyl-CoA), EC 4.2.1.17
   (S)-3-Hydroxydodecanoyl-CoA <=> trans-Dodec-2-enoyl-CoA + H2O  (cytosol)
   Genes: SEEE1559_RS25420 or SEEE1559_RS32930

123. 3-hydroxyacyl-CoA dehydrogenase (3-oxotetradecanoyl-CoA), EC 1.1.1.35
   3-Oxotetradecanoyl-CoA + H+ + NADH <=> (S)-3-Hydroxytetradecanoyl-CoA + NAD+  (cytosol)
   Genes: unknown gene and (SEEE1559_RS25420 or SEEE1559_RS32930)

124. 3-hydroxyacyl-CoA dehydratase (3-hydroxytetradecanoyl-CoA), EC 4.2.1.17
   (S)-3-Hydroxytetradecanoyl-CoA <=> H2O + trans-Tetradec-2-enoyl-CoA  (cytosol)
   Genes: SEEE1559_RS25420 or SEEE1559_RS32930

125. 3-hydroxyacyl-CoA dehydrogenase (3-oxohexadecanoyl-CoA), EC 1.1.1.35
   3-oxopalmitoyl-CoA(4-) + H+ + NADH <=> (S)-3-Hydroxyhexadecanoyl-CoA + NAD+  (cytosol)
   Genes: (SEEE1559_RS32930 or SEEE1559_RS25420) and unknown gene

126. 3-hydroxyacyl-CoA dehydratase (3-hydroxyhexadecanoyl-CoA), EC 4.2.1.17
   (S)-3-Hydroxyhexadecanoyl-CoA <=> H2O + trans-Hexadec-2-enoyl-CoA  (cytosol)
   Genes: SEEE1559_RS25420 or SEEE1559_RS32930

127. 3-hydroxyadipyl-CoA dehydrogenase (NADH), EC 1.1.1.35
   (3S)-3-Hydroxyadipyl-CoA + NAD+ => H+ + NADH + 3-Oxoadipyl-CoA  (cytosol)
   Genes: unknown gene and (SEEE1559_RS32930 or SEEE1559_RS25420)

Subsystem: Fatty acid synthesis